28091.9 (emmamglass/Bacterial_Pathogens_GENRE_Database): Valine, leucine and isoleucine biosynthesis
Organism: Neisseria weaveri
17 reactions and 11 genes.
The model file names no subsystems; reactions are grouped by the subsystem or pathway that their identifiers have in BiGG, VMH, KEGG or MetaCyc, so a group may be only a fragment of its pathway.
Gene identifiers with a prefix, such as nzo:SAMEA4504057_1057, appear to be sequence matches in KEGG and can belong to other species.

1. Dihydroxy-Acid Dehydratase, EC 4.2.1.9
   2,3-Dihydroxy-3-methylvalerate -> 3MOP + H2O  (cytosol)
   Genes: nzo:SAMEA4504057_1057

2. Isopropylmalate Isomerase, EC 4.2.1.33
   3-Isopropylmalate <-> 2-Isopropylmaleate + H2O  (cytosol)
   Genes: nwe:SAMEA3174300_0596 or nwe:SAMEA3174300_0599

3. Isopropylmalate Isomerase, EC 4.2.1.33
   2-Isopropylmalate <-> H2O + 2-Isopropylmaleate  (cytosol)
   Genes: nwe:SAMEA3174300_0596 or nwe:SAMEA3174300_0599

4. (R)-2-Methylmalate Hydro-Lyase, EC 4.2.1.35
   D-Citramalate <-> H2O + Citraconate  (cytosol)
   Genes: nwe:SAMEA3174300_0596 or nwe:SAMEA3174300_0599

5. 2-methylmaleate hydratase
   Citraconate + H2O <-> D-erythro-3-Methylmalate  (cytosol)
   Genes: nwe:SAMEA3174300_0596 or nwe:SAMEA3174300_0599

6. (2R,3S)-3-methylmalate:NAD+ oxidoreductase, EC 1.1.1.85
   NAD + D-erythro-3-Methylmalate -> NADH + CO2 + 2-Oxobutyrate  (cytosol)
   Genes: nwe:SAMEA3174300_0595

7. Acetolactate Synthase, EC 2.2.1.6
   Pyruvate + H+ + 2-Oxobutyrate <-> CO2 + 2-Aceto-2-hydroxybutanoate  (cytosol)
   Genes: nwe:SAMEA3174300_1083 or nwe:SAMEA3174300_1084 or rub:GBA63_11955

8. (S)-2-Aceto-2-hydroxybutanoate:NADP+ oxidoreductase (isomerizing), EC 1.1.1.86, 5.4.99.3
   2-Aceto-2-hydroxybutanoate <-> (R)-3-Hydroxy-3-methyl-2-oxopentanoate  (cytosol)
   Genes: nwe:SAMEA3174300_1082

9. (R)-2,3-Dihydroxy-3-methylpentanoate:NADP+ oxidoreductase, EC 1.1.1.86
   NADP + 2,3-Dihydroxy-3-methylvalerate <-> NADPH + H+ + (R)-3-Hydroxy-3-methyl-2-oxopentanoate  (cytosol)
   Genes: nwe:SAMEA3174300_1082

10. Valine--Pyruvate Aminotransferase, EC 2.6.1.66
   Pyruvate + L-Valine <-> L-Alanine + 3-Methyl-2-oxobutanoate  (cytosol)
   Genes: lhk:LHK_02491 or nwe:SAMEA3174300_1478

11. 2-Isopropylmalate Synthase, EC 2.3.3.13, 4.1.3.12
   H2O + Acetyl-CoA + 3-Methyl-2-oxobutanoate -> CoA + H+ + 2-Isopropylmalate  (cytosol)
   Genes: nwe:SAMEA3174300_0192

12. (R)-2,3-Dihydroxy-3-methylbutanoate:NADP+ oxidoreductase, EC 1.1.1.86
   NADP + 2,3-Dihydroxy-isovalerate <-> NADPH + H+ + 2-Oxo-3-hydroxyisovalerate  (cytosol)
   Genes: nwe:SAMEA3174300_1082

13. (S)-2-Acetolactate methylmutase, EC 1.1.1.86, 5.4.99.3
   (2S)-2-hydroxy-2-methyl-3-oxobutanoate <-> 2-Oxo-3-hydroxyisovalerate  (cytosol)
   Genes: nwe:SAMEA3174300_1082

14. (S)-2-acetolactate pyruvate-lyase (carboxylating), EC 2.2.1.6, 4.1.3.18
   2 Pyruvate + H+ -> CO2 + (2S)-2-hydroxy-2-methyl-3-oxobutanoate  (cytosol)
   Genes: nwe:SAMEA3174300_1083 or nwe:SAMEA3174300_1084 or rub:GBA63_11955

15. (R)-2,3-Dihydroxy-3-methylbutanoate:NADP+ oxidoreductase (isomerizing), EC 1.1.1.86
   (2S)-2-hydroxy-2-methyl-3-oxobutanoate + NADPH + H+ <-> NADP + (2R)-2,3-dihydroxy-3-methylbutanoate  (cytosol)
   Genes: nwe:SAMEA3174300_1082

16. (R)-2,3-Dihydroxy-3-methylbutanoate hydro-lyase, EC 4.2.1.9
   (2R)-2,3-dihydroxy-3-methylbutanoate -> 3-Methyl-2-oxobutanoate + H2O  (cytosol)
   Genes: nzo:SAMEA4504057_1057

17. (2R,3S)-3-isopropylmalate:NAD+ oxidoreductase, EC 1.1.1.85
   NAD + 3-Isopropylmalate <-> 2-isopropyl-3-oxosuccinate + NADH + H+  (cytosol)
   Genes: nwe:SAMEA3174300_0595